A KEGG organism pathway
Organism: Aeromonas veronii TH0426 (Prokaryotes > Bacteria > other Gammaproteobacteria > Aeromonas) (part 1 of 3)
Genes are placed on KEGG's reference pathway by orthology. The organism may not use every step.

[Reaction sequence 1]
Step 1: L-Glutamate <=> L-Glutamyl-tRNA(Glu). tRNA(Glu) + L-Glutamate + ATP <=> L-Glutamyl-tRNA(Glu) + Diphosphate + AMP (R05578, EC 6.1.1.17). Catalysed by glutamyl-tRNA synthetase: AMS64_19190.
Step 2: L-Glutamyl-tRNA(Glu) <=> (S)-4-Amino-5-oxopentanoate. L-Glutamyl-tRNA(Glu) + NADPH + H+ <=> (S)-4-Amino-5-oxopentanoate + tRNA(Glu) + NADP+ (R04109, EC 1.2.1.70). Catalysed by glutamyl-tRNA reductase: hemA (AMS64_06815).
Step 3: (S)-4-Amino-5-oxopentanoate <=> 5-Aminolevulinate. 5-Aminolevulinate <=> (S)-4-Amino-5-oxopentanoate (R02272, EC 5.4.3.8). Catalysed by glutamate-1-semialdehyde 2,1-aminomutase: AMS64_15055, AMS64_20830.
Step 4: 5-Aminolevulinate <=> Porphobilinogen. 2 5-Aminolevulinate <=> Porphobilinogen + 2 H2O (R00036, EC 4.2.1.24). Catalysed by porphobilinogen synthase: AMS64_00715.
Step 5: Porphobilinogen <=> Hydroxymethylbilane. 4 Porphobilinogen + H2O <=> Hydroxymethylbilane + 4 Ammonia (R00084, EC 2.5.1.61). Catalysed by hydroxymethylbilane synthase: AMS64_02690.
Step 6: Hydroxymethylbilane <=> Uroporphyrinogen III. Hydroxymethylbilane <=> Uroporphyrinogen III + H2O (R03165, EC 4.2.1.75). Catalysed by uroporphyrinogen-III synthase: AMS64_02685.
Step 7: Uroporphyrinogen III <=> Coproporphyrinogen III. Uroporphyrinogen III <=> Coproporphyrinogen III + 4 CO2 (R03197, EC 4.1.1.37). Catalysed by uroporphyrinogen decarboxylase: hemE (AMS64_05365).
Step 8: Coproporphyrinogen III <=> Protoporphyrinogen IX. Coproporphyrinogen III + Oxygen <=> Protoporphyrinogen IX + 2 CO2 + 2 H2O (R03220, EC 1.3.3.3). Catalysed by coproporphyrinogen III oxidase: AMS64_22310. Alternatively: Coproporphyrinogen III + 2 S-Adenosyl-L-methionine <=> Protoporphyrinogen IX + 2 CO2 + 2 L-Methionine + 2 5'-Deoxyadenosine (R06895, EC 1.3.98.3). Catalysed by oxygen-independent coproporphyrinogen III oxidase: AMS64_22270.
Step 9: Protoporphyrinogen IX <=> Protoporphyrin. Protoporphyrinogen IX + 3 Quinone <=> Protoporphyrin + 3 Hydroquinone (R09489, EC 1.3.5.3). Catalysed by menaquinone-dependent protoporphyrinogen oxidase: AMS64_00960.
Step 10: Protoporphyrin <=> Heme. Protoporphyrin + Fe2+ <=> Heme + 2 H+ (R00310, EC 4.98.1.1). Catalysed by protoporphyrin/coproporphyrin ferrochelatase: AMS64_11100.

[Reaction sequence 2]
Step 1: Pyruvate <=> (S)-2-Acetolactate. (S)-2-Acetolactate + CO2 <=> 2 Pyruvate (R00226, EC 2.2.1.6). Catalysed by acetolactate synthase I/II/III large subunit: AMS64_17810, AMS64_19665, AMS64_22495; acetolactate synthase I/III small subunit: ilvH (AMS64_19660); acetolactate synthase II small subunit: AMS64_22490.
Step 2: (S)-2-Acetolactate <=> 3-Hydroxy-3-methyl-2-oxobutanoic acid (R05071, EC 1.1.1.86). Catalysed by ketol-acid reductoisomerase: AMS64_01010.
Step 3: 3-Hydroxy-3-methyl-2-oxobutanoic acid <=> (R)-2,3-Dihydroxy-3-methylbutanoate. (R)-2,3-Dihydroxy-3-methylbutanoate + NADP+ <=> 3-Hydroxy-3-methyl-2-oxobutanoic acid + NADPH + H+ (R04440, EC 1.1.1.86). Catalysed by ketol-acid reductoisomerase: AMS64_01010.
- Alternative to steps 2-3: (S)-2-Acetolactate => (R)-2,3-Dihydroxy-3-methylbutanoate. (R)-2,3-Dihydroxy-3-methylbutanoate + NADP+ <=> (S)-2-Acetolactate + NADPH + H+ (R04439, EC 1.1.1.86). Catalysed by ketol-acid reductoisomerase: AMS64_01010.
Step 4: (R)-2,3-Dihydroxy-3-methylbutanoate <=> 3-Methyl-2-oxobutanoic acid. (R)-2,3-Dihydroxy-3-methylbutanoate <=> 3-Methyl-2-oxobutanoic acid + H2O (R04441, EC 4.2.1.9). Catalysed by dihydroxy-acid dehydratase: AMS64_22480.
Step 5: 3-Methyl-2-oxobutanoic acid <=> L-Valine. L-Valine + 2-Oxoglutarate <=> 3-Methyl-2-oxobutanoic acid + L-Glutamate (R01214, EC 2.6.1.42). Catalysed by branched-chain amino acid aminotransferase: AMS64_22485.
Step 6: New starting compound: 2-Oxobutanoate <=> (S)-2-Aceto-2-hydroxybutanoate. Pyruvate + 2-Oxobutanoate <=> (S)-2-Aceto-2-hydroxybutanoate + CO2 (R08648, EC 2.2.1.6). Catalysed by acetolactate synthase I/II/III large subunit: AMS64_17810, AMS64_19665, AMS64_22495; acetolactate synthase I/III small subunit: ilvH; acetolactate synthase II small subunit: AMS64_22490.
Step 7: (S)-2-Aceto-2-hydroxybutanoate <=> (R)-3-Hydroxy-3-methyl-2-oxopentanoate (R05069, EC 1.1.1.86). Catalysed by ketol-acid reductoisomerase: AMS64_01010.
Step 8: (R)-3-Hydroxy-3-methyl-2-oxopentanoate <=> (R)-2,3-Dihydroxy-3-methylpentanoate. (R)-2,3-Dihydroxy-3-methylpentanoate + NADP+ <=> (R)-3-Hydroxy-3-methyl-2-oxopentanoate + NADPH + H+ (R05068, EC 1.1.1.86). Catalysed by ketol-acid reductoisomerase: AMS64_01010.
Step 9: (R)-2,3-Dihydroxy-3-methylpentanoate <=> (S)-3-Methyl-2-oxopentanoic acid. (R)-2,3-Dihydroxy-3-methylpentanoate <=> (S)-3-Methyl-2-oxopentanoic acid + H2O (R05070, EC 4.2.1.9). Catalysed by dihydroxy-acid dehydratase: AMS64_22480.
Step 10: (S)-3-Methyl-2-oxopentanoic acid <=> L-Isoleucine. L-Isoleucine + 2-Oxoglutarate <=> (S)-3-Methyl-2-oxopentanoic acid + L-Glutamate (R02199, EC 2.6.1.42). Catalysed by branched-chain amino acid aminotransferase: AMS64_22485.

[Reaction sequence 3]
Step 1: 5-Phospho-alpha-D-ribose 1-diphosphate <=> 1-(5-Phospho-D-ribosyl)-ATP. 1-(5-Phospho-D-ribosyl)-ATP + Diphosphate <=> ATP + 5-Phospho-alpha-D-ribose 1-diphosphate (R01071, EC 2.4.2.17). Catalysed by ATP phosphoribosyltransferase: hisG (AMS64_09110).
Step 2: 1-(5-Phospho-D-ribosyl)-ATP <=> Phosphoribosyl-AMP. 1-(5-Phospho-D-ribosyl)-ATP + H2O <=> Phosphoribosyl-AMP + Diphosphate (R04035, EC 3.6.1.31). Catalysed by phosphoribosyl-AMP cyclohydrolase / phosphoribosyl-ATP pyrophosphohydrolase: AMS64_09075.
Step 3: Phosphoribosyl-AMP <=> 5-(5-Phospho-D-ribosylaminoformimino)-1-(5-phosphoribosyl)-imidazole-4-carboxamide. Phosphoribosyl-AMP + H2O <=> 5-(5-Phospho-D-ribosylaminoformimino)-1-(5-phosphoribosyl)-imidazole-4-carboxamide (R04037, EC 3.5.4.19). Catalysed by phosphoribosyl-AMP cyclohydrolase / phosphoribosyl-ATP pyrophosphohydrolase: AMS64_09075.
Step 4: 5-(5-Phospho-D-ribosylaminoformimino)-1-(5-phosphoribosyl)-imidazole-4-carboxamide <=> N-(5'-Phospho-D-1'-ribulosylformimino)-5-amino-1-(5''-phospho-D-ribosyl)-4-imidazolecarboxamide (R04640, EC 5.3.1.16). Catalysed by phosphoribosylformimino-5-aminoimidazole carboxamide ribotide isomerase: AMS64_09085.
Step 5: N-(5'-Phospho-D-1'-ribulosylformimino)-5-amino-1-(5''-phospho-D-ribosyl)-4-imidazolecarboxamide <=> D-erythro-1-(Imidazol-4-yl)glycerol 3-phosphate. N-(5'-Phospho-D-1'-ribulosylformimino)-5-amino-1-(5''-phospho-D-ribosyl)-4-imidazolecarboxamide + L-Glutamine <=> D-erythro-1-(Imidazol-4-yl)glycerol 3-phosphate + 1-(5'-Phosphoribosyl)-5-amino-4-imidazolecarboxamide + L-Glutamate (R04558, EC 4.3.2.10). Catalysed by imidazole glycerol-phosphate synthase subunit HisF: AMS64_09080; imidazole glycerol-phosphate synthase subunit HisH: AMS64_09090.
Step 6: D-erythro-1-(Imidazol-4-yl)glycerol 3-phosphate <=> 3-(Imidazol-4-yl)-2-oxopropyl phosphate. D-erythro-1-(Imidazol-4-yl)glycerol 3-phosphate <=> 3-(Imidazol-4-yl)-2-oxopropyl phosphate + H2O (R03457, EC 4.2.1.19). Catalysed by imidazoleglycerol-phosphate dehydratase / histidinol-phosphatase: AMS64_09095.
Step 7: 3-(Imidazol-4-yl)-2-oxopropyl phosphate <=> L-Histidinol phosphate. L-Histidinol phosphate + 2-Oxoglutarate <=> 3-(Imidazol-4-yl)-2-oxopropyl phosphate + L-Glutamate (R03243, EC 2.6.1.9). Catalysed by histidinol-phosphate aminotransferase: AMS64_09100.
Step 8: L-Histidinol phosphate <=> L-Histidinol. L-Histidinol phosphate + H2O <=> L-Histidinol + Orthophosphate (R03013, EC 3.1.3.15). Catalysed by imidazoleglycerol-phosphate dehydratase / histidinol-phosphatase: AMS64_09095.
Step 9: L-Histidinol <=> L-Histidinal. L-Histidinol + NAD+ <=> L-Histidinal + NADH + H+ (R03012, EC 1.1.1.23). Catalysed by histidinol dehydrogenase: hisD (AMS64_09105).
Step 10: L-Histidinal <=> L-Histidine. L-Histidinal + H2O + NAD+ <=> L-Histidine + NADH + H+ (R01163, EC 1.1.1.23). Catalysed by histidinol dehydrogenase: hisD.

[Reaction sequence 4]
Step 1: GTP <=> 2,5-Diamino-6-(5-phospho-D-ribosylamino)pyrimidin-4(3H)-one. GTP + 4 H2O <=> Formate + 2,5-Diamino-6-(5-phospho-D-ribosylamino)pyrimidin-4(3H)-one + 2 Orthophosphate (R00425, EC 3.5.4.25). Catalysed by GTP cyclohydrolase II: AMS64_14305; 3,4-dihydroxy 2-butanone 4-phosphate synthase / GTP cyclohydrolase II: AMS64_18910.
Step 2: 2,5-Diamino-6-(5-phospho-D-ribosylamino)pyrimidin-4(3H)-one <=> 5-Amino-6-(5'-phosphoribosylamino)uracil. 2,5-Diamino-6-(5-phospho-D-ribosylamino)pyrimidin-4(3H)-one + H2O <=> 5-Amino-6-(5'-phosphoribosylamino)uracil + Ammonia (R03459, EC 3.5.4.26). Catalysed by diaminohydroxyphosphoribosylaminopyrimidine deaminase / 5-amino-6-(5-phosphoribosylamino)uracil reductase: ribD (AMS64_18920).
Step 3: 5-Amino-6-(5'-phosphoribosylamino)uracil <=> 5-Amino-6-(5'-phospho-D-ribitylamino)uracil. 5-Amino-6-(5'-phospho-D-ribitylamino)uracil + NADP+ <=> 5-Amino-6-(5'-phosphoribosylamino)uracil + NADPH + H+ (R03458, EC 1.1.1.193). Catalysed by diaminohydroxyphosphoribosylaminopyrimidine deaminase / 5-amino-6-(5-phosphoribosylamino)uracil reductase: ribD.
Step 4: 5-Amino-6-(5'-phospho-D-ribitylamino)uracil <=> 5-Amino-6-(1-D-ribitylamino)uracil. 5-Amino-6-(5'-phospho-D-ribitylamino)uracil + H2O <=> 5-Amino-6-(1-D-ribitylamino)uracil + Orthophosphate (R07280, EC 3.1.3.104). Catalysed by FMN hydrolase / 5-amino-6-(5-phospho-D-ribitylamino)uracil phosphatase: AMS64_02730.
Step 5: New starting compound: D-Ribulose 5-phosphate <=> L-3,4-Dihydroxybutan-2-one 4-phosphate. D-Ribulose 5-phosphate <=> L-3,4-Dihydroxybutan-2-one 4-phosphate + Formate (R07281, EC 4.1.99.12). Catalysed by 3,4-dihydroxy 2-butanone 4-phosphate synthase: AMS64_13215; 3,4-dihydroxy 2-butanone 4-phosphate synthase / GTP cyclohydrolase II: AMS64_18910.
Step 6: 5-Amino-6-(1-D-ribitylamino)uracil + L-3,4-Dihydroxybutan-2-one 4-phosphate <=> 6,7-Dimethyl-8-(D-ribityl)lumazine. 5-Amino-6-(1-D-ribitylamino)uracil + L-3,4-Dihydroxybutan-2-one 4-phosphate <=> 6,7-Dimethyl-8-(D-ribityl)lumazine + 2 H2O + Orthophosphate (R04457, EC 2.5.1.78). Catalysed by 6,7-dimethyl-8-ribityllumazine synthase: ribH (AMS64_18900).
Step 7: 6,7-Dimethyl-8-(D-ribityl)lumazine <=> Riboflavin. 2 6,7-Dimethyl-8-(D-ribityl)lumazine <=> Riboflavin + 5-Amino-6-(1-D-ribitylamino)uracil (R00066, EC 2.5.1.9). Catalysed by riboflavin synthase: AMS64_08750, AMS64_18915.
Step 8: Riboflavin <=> FMN. ATP + Riboflavin <=> ADP + FMN (R00549, EC 2.7.1.26). Catalysed by riboflavin kinase / FMN adenylyltransferase: AMS64_20195.
Step 9: FMN <=> FAD. ATP + FMN <=> Diphosphate + FAD (R00161, EC 2.7.7.2). Catalysed by riboflavin kinase / FMN adenylyltransferase: AMS64_20195.

[Reaction sequence 5]
Step 1: Chorismate <=> Isochorismate (R01717, EC 5.4.4.2). Catalysed by isochorismate synthase: AMS64_15955; menaquinone-specific isochorismate synthase: AMS64_03890.
Step 2: Isochorismate <=> 2-Succinyl-5-enolpyruvyl-6-hydroxy-3-cyclohexene-1-carboxylate. Isochorismate + 2-Oxoglutarate <=> 2-Succinyl-5-enolpyruvyl-6-hydroxy-3-cyclohexene-1-carboxylate + CO2 (R08165, EC 2.2.1.9). Catalysed by 2-succinyl-5-enolpyruvyl-6-hydroxy-3-cyclohexene-1-carboxylate synthase: AMS64_03885.
Step 3: 2-Succinyl-5-enolpyruvyl-6-hydroxy-3-cyclohexene-1-carboxylate <=> (1R,6R)-6-Hydroxy-2-succinylcyclohexa-2,4-diene-1-carboxylate. 2-Succinyl-5-enolpyruvyl-6-hydroxy-3-cyclohexene-1-carboxylate <=> (1R,6R)-6-Hydroxy-2-succinylcyclohexa-2,4-diene-1-carboxylate + Pyruvate (R08166, EC 4.2.99.20). Catalysed by 2-succinyl-6-hydroxy-2,4-cyclohexadiene-1-carboxylate synthase: AMS64_03880.
Step 4: (1R,6R)-6-Hydroxy-2-succinylcyclohexa-2,4-diene-1-carboxylate <=> 2-Succinylbenzoate. 2-Succinylbenzoate + H2O <=> (1R,6R)-6-Hydroxy-2-succinylcyclohexa-2,4-diene-1-carboxylate (R04031, EC 4.2.1.113). Catalysed by o-succinylbenzoate synthase: AMS64_03870.
Step 5: 2-Succinylbenzoate <=> 2-Succinylbenzoyl-CoA. ATP + 2-Succinylbenzoate + CoA <=> AMP + Diphosphate + 2-Succinylbenzoyl-CoA (R04030, EC 6.2.1.26). Catalysed by o-succinylbenzoate---CoA ligase: AMS64_03865.
Step 6: 2-Succinylbenzoyl-CoA <=> 1,4-Dihydroxy-2-naphthoyl-CoA. 2-Succinylbenzoyl-CoA <=> 1,4-Dihydroxy-2-naphthoyl-CoA + H2O (R07263, EC 4.1.3.36). Catalysed by naphthoate synthase: AMS64_03875.
Step 7: 1,4-Dihydroxy-2-naphthoyl-CoA <=> 1,4-Dihydroxy-2-naphthoate. 1,4-Dihydroxy-2-naphthoyl-CoA + H2O <=> 1,4-Dihydroxy-2-naphthoate + CoA (R07262, EC 3.1.2.28). Catalysed by 1,4-dihydroxy-2-naphthoyl-CoA hydrolase: AMS64_14600.
Step 8: 1,4-Dihydroxy-2-naphthoate + all-trans-Polyprenyl diphosphate <=> Demethylmenaquinol. all-trans-Polyprenyl diphosphate + 1,4-Dihydroxy-2-naphthoate <=> Demethylmenaquinol + Diphosphate + CO2 (R10757, EC 2.5.1.74). Catalysed by 1,4-dihydroxy-2-naphthoate polyprenyltransferase: AMS64_03895.
Step 9: Demethylmenaquinol <=> Menaquinol. Demethylmenaquinol + S-Adenosyl-L-methionine <=> Menaquinol + S-Adenosyl-L-homocysteine (R09736, EC 2.1.1.163). Catalysed by demethylmenaquinone methyltransferase / 2-methoxy-6-polyprenyl-1,4-benzoquinol methylase: ubiE (AMS64_00680).

[Reaction sequence 6]
Step 1: Chorismate <=> 4-Hydroxybenzoate. 4-Hydroxybenzoate + Pyruvate <=> Chorismate (R01302, EC 4.1.3.40). Catalysed by chorismate lyase: AMS64_01225.
Step 2: 4-Hydroxybenzoate + all-trans-Polyprenyl diphosphate <=> 4-Hydroxy-3-polyprenylbenzoate. all-trans-Polyprenyl diphosphate + 4-Hydroxybenzoate <=> 4-Hydroxy-3-polyprenylbenzoate + Diphosphate (R05000, EC 2.5.1.39). Catalysed by 4-hydroxybenzoate polyprenyltransferase: ubiA (AMS64_01230).
Step 3: 4-Hydroxy-3-polyprenylbenzoate <=> 2-Polyprenylphenol. 2-Polyprenylphenol + CO2 <=> 4-Hydroxy-3-polyprenylbenzoate (R04985, EC 4.1.1.98). Catalysed by 4-hydroxy-3-polyprenylbenzoate decarboxylase: AMS64_00785; flavin prenyltransferase: AMS64_04900.
Step 4: 2-Polyprenylphenol <=> 2-Polyprenyl-6-hydroxyphenol. 2-Polyprenylphenol + NADPH + H+ + Oxygen <=> 2-Polyprenyl-6-hydroxyphenol + NADP+ + H2O (R08768, EC 1.14.13.240). Catalysed by 2-polyprenylphenol 6-hydroxylase: AMS64_14975.
Step 5: 2-Polyprenyl-6-hydroxyphenol <=> 2-Polyprenyl-6-methoxyphenol. 2-Polyprenyl-6-hydroxyphenol + S-Adenosyl-L-methionine <=> 2-Polyprenyl-6-methoxyphenol + S-Adenosyl-L-homocysteine (R08769, EC 2.1.1.222). Catalysed by 2-polyprenyl-6-hydroxyphenyl methylase / 3-demethylubiquinone-9 3-methyltransferase: AMS64_09285.
Step 6: 2-Polyprenyl-6-methoxyphenol <=> 2-Methoxy-6-all-trans-polyprenyl-1,4-benzoquinol. 2-Polyprenyl-6-methoxyphenol + Oxygen <=> 2-Methoxy-6-all-trans-polyprenyl-1,4-benzoquinol + H2O (R12658, EC 1.14.13.-). Catalysed by 2-octaprenyl-6-methoxyphenol hydroxylase: AMS64_14980.
Step 7: 2-Methoxy-6-all-trans-polyprenyl-1,4-benzoquinol <=> 5-Methoxy-2-methyl-3-(all-trans-polyprenyl)benzene-1,4-diol. S-Adenosyl-L-methionine + 2-Methoxy-6-all-trans-polyprenyl-1,4-benzoquinol <=> S-Adenosyl-L-homocysteine + 5-Methoxy-2-methyl-3-(all-trans-polyprenyl)benzene-1,4-diol (R09737, EC 2.1.1.201). Catalysed by demethylmenaquinone methyltransferase / 2-methoxy-6-polyprenyl-1,4-benzoquinol methylase: ubiE.
Step 8: 5-Methoxy-2-methyl-3-(all-trans-polyprenyl)benzene-1,4-diol <=> 3-Demethylubiquinol. 5-Methoxy-2-methyl-3-(all-trans-polyprenyl)benzene-1,4-diol + Reduced acceptor + Oxygen <=> 3-Demethylubiquinol + Acceptor + H2O (R12067, EC 1.14.99.60). Catalysed by 3-demethoxyubiquinol 3-hydroxylase: ubiF (AMS64_06320).
Step 9: 3-Demethylubiquinol <=> Ubiquinol. S-Adenosyl-L-methionine + 3-Demethylubiquinol <=> S-Adenosyl-L-homocysteine + Ubiquinol (R12657, EC 2.1.1.64). Catalysed by 2-polyprenyl-6-hydroxyphenyl methylase / 3-demethylubiquinone-9 3-methyltransferase: AMS64_09285.

[Reaction sequence 7]
Step 1: L-Glutamyl-tRNA(Glu) <=> (S)-4-Amino-5-oxopentanoate. Reaction R04109 (hemA), as in step 2 of reaction sequence 1.
Step 2: (S)-4-Amino-5-oxopentanoate <=> 5-Aminolevulinate. Reaction R02272 (AMS64_15055, AMS64_20830), as in step 3 of reaction sequence 1.
Step 3: 5-Aminolevulinate <=> Porphobilinogen. Reaction R00036 (AMS64_00715), as in step 4 of reaction sequence 1.
Step 4: Porphobilinogen <=> Hydroxymethylbilane. Reaction R00084 (AMS64_02690), as in step 5 of reaction sequence 1.
Step 5: Hydroxymethylbilane <=> Uroporphyrinogen III. Reaction R03165 (AMS64_02685), as in step 6 of reaction sequence 1.
Step 6: Uroporphyrinogen III <=> Precorrin 2. 2 S-Adenosyl-L-methionine + Uroporphyrinogen III <=> 2 S-Adenosyl-L-homocysteine + Precorrin 2 (R03194, EC 2.1.1.107). Catalysed by uroporphyrin-III C-methyltransferase / precorrin-2 dehydrogenase / sirohydrochlorin ferrochelatase: cysG (AMS64_01515), AMS64_04680, cysG (AMS64_11495); uroporphyrin-III C-methyltransferase: AMS64_02680.
Step 7: Precorrin 2 <=> Sirohydrochlorin. Precorrin 2 + NAD+ <=> Sirohydrochlorin + NADH + H+ (R03947, EC 1.3.1.76). Catalysed by uroporphyrin-III C-methyltransferase / precorrin-2 dehydrogenase / sirohydrochlorin ferrochelatase: cysG, AMS64_04680.
Step 8: Sirohydrochlorin <=> Siroheme. Siroheme + 2 H+ <=> Fe2+ + Sirohydrochlorin (R02864, EC 4.99.1.4). Catalysed by uroporphyrin-III C-methyltransferase / precorrin-2 dehydrogenase / sirohydrochlorin ferrochelatase: cysG, AMS64_04680.

[Reaction sequence 8]
Step 1: Chorismate <=> 4-Hydroxybenzoate. Reaction R01302 (AMS64_01225), as in step 1 of reaction sequence 6.
Step 2: 4-Hydroxybenzoate + all-trans-Polyprenyl diphosphate <=> 4-Hydroxy-3-polyprenylbenzoate. Reaction R05000 (ubiA), as in step 2 of reaction sequence 6.
Step 3: 4-Hydroxy-3-polyprenylbenzoate <=> 2-Polyprenylphenol. Reaction R04985 (AMS64_00785, AMS64_04900), as in step 3 of reaction sequence 6.
Step 4: 2-Polyprenylphenol <=> 2-Polyprenyl-6-hydroxyphenol. 2-Polyprenylphenol + Prephenate + Acceptor <=> 2-Polyprenyl-6-hydroxyphenol + Phenylpyruvate + CO2 + Reduced acceptor (R13439, EC 1.97.1.15). Catalysed by 2-(all-trans-polyprenyl)phenol 6-hydroxylase (prephenate) UbiU: AMS64_11680; 2-(all-trans-polyprenyl)phenol 6-hydroxylase (prephenate) UbiV: AMS64_11685.
Step 5: 2-Polyprenyl-6-hydroxyphenol <=> 2-Polyprenyl-6-methoxyphenol. Reaction R08769 (AMS64_09285), as in step 5 of reaction sequence 6.
Step 6: 2-Polyprenyl-6-methoxyphenol <=> 2-Methoxy-6-all-trans-polyprenyl-1,4-benzoquinol. 2-Polyprenyl-6-methoxyphenol + Prephenate + Acceptor <=> 2-Methoxy-6-all-trans-polyprenyl-1,4-benzoquinol + Phenylpyruvate + CO2 + Reduced acceptor (R13440, EC 1.97.1.15). Catalysed by 2-(all-trans-polyprenyl)phenol 6-hydroxylase (prephenate) UbiU: AMS64_11680; 2-(all-trans-polyprenyl)phenol 6-hydroxylase (prephenate) UbiV: AMS64_11685.
Step 7: 2-Methoxy-6-all-trans-polyprenyl-1,4-benzoquinol <=> 5-Methoxy-2-methyl-3-(all-trans-polyprenyl)benzene-1,4-diol. Reaction R09737 (ubiE), as in step 7 of reaction sequence 6.
Step 8: 5-Methoxy-2-methyl-3-(all-trans-polyprenyl)benzene-1,4-diol <=> 3-Demethylubiquinol. 5-Methoxy-2-methyl-3-(all-trans-polyprenyl)benzene-1,4-diol + Prephenate + Acceptor <=> 3-Demethylubiquinol + Phenylpyruvate + CO2 + Reduced acceptor (R13441, EC 1.97.1.15). Catalysed by 2-(all-trans-polyprenyl)phenol 6-hydroxylase (prephenate) UbiU: AMS64_11680; 2-(all-trans-polyprenyl)phenol 6-hydroxylase (prephenate) UbiV: AMS64_11685.
Step 9: 3-Demethylubiquinol <=> Ubiquinol. Reaction R12657 (AMS64_09285), as in step 9 of reaction sequence 6.

[Reaction sequence 9]
Step 1: Phosphoenolpyruvate + D-Erythrose 4-phosphate <=> 2-Dehydro-3-deoxy-D-arabino-heptonate 7-phosphate. Phosphoenolpyruvate + D-Erythrose 4-phosphate + H2O <=> 2-Dehydro-3-deoxy-D-arabino-heptonate 7-phosphate + Orthophosphate (R01826, EC 2.5.1.54). Catalysed by 3-deoxy-7-phosphoheptulonate synthase: AMS64_11015, AMS64_12700, AMS64_15280, AMS64_15965.
Step 2: 2-Dehydro-3-deoxy-D-arabino-heptonate 7-phosphate <=> 3-Dehydroquinate. 2-Dehydro-3-deoxy-D-arabino-heptonate 7-phosphate <=> 3-Dehydroquinate + Orthophosphate (R03083, EC 4.2.3.4). Catalysed by 3-dehydroquinate synthase: AMS64_06600.
Step 3: 3-Dehydroquinate <=> 3-Dehydroshikimate. 3-Dehydroquinate <=> 3-Dehydroshikimate + H2O (R03084, EC 4.2.1.10). Catalysed by 3-dehydroquinate dehydratase II: AMS64_18995.
Step 4: 3-Dehydroshikimate <=> Shikimate. Shikimate + NADP+ <=> 3-Dehydroshikimate + NADPH + H+ (R02413, EC 1.1.1.25). Catalysed by shikimate dehydrogenase: AMS64_22305.
Step 5: Shikimate <=> Shikimate 3-phosphate. ATP + Shikimate <=> ADP + Shikimate 3-phosphate (R02412, EC 2.7.1.71). Catalysed by shikimate kinase: aroK (AMS64_06595).
Step 6: Shikimate 3-phosphate <=> 5-O-(1-Carboxyvinyl)-3-phosphoshikimate. Phosphoenolpyruvate + Shikimate 3-phosphate <=> Orthophosphate + 5-O-(1-Carboxyvinyl)-3-phosphoshikimate (R03460, EC 2.5.1.19). Catalysed by 3-phosphoshikimate 1-carboxyvinyltransferase: AMS64_11020.
Step 7: 5-O-(1-Carboxyvinyl)-3-phosphoshikimate <=> Chorismate. 5-O-(1-Carboxyvinyl)-3-phosphoshikimate <=> Chorismate + Orthophosphate (R01714, EC 4.2.3.5). Catalysed by chorismate synthase: AMS64_09910.

[Reaction sequence 10]
Step 1: Chorismate <=> Anthranilate. Chorismate + Ammonia <=> Anthranilate + Pyruvate + H2O (R00985, EC 4.1.3.27). Catalysed by anthranilate synthase component I: AMS64_16875; anthranilate synthase component II: AMS64_16880. Alternatively: Chorismate + L-Glutamine <=> Anthranilate + Pyruvate + L-Glutamate (R00986, EC 4.1.3.27). Catalysed by anthranilate synthase component I: AMS64_16875; anthranilate synthase component II: AMS64_16880.
Step 2: Anthranilate <=> N-(5-Phospho-D-ribosyl)anthranilate. N-(5-Phospho-D-ribosyl)anthranilate + Diphosphate <=> Anthranilate + 5-Phospho-alpha-D-ribose 1-diphosphate (R01073, EC 2.4.2.18). Catalysed by anthranilate phosphoribosyltransferase: AMS64_16885.
Step 3: N-(5-Phospho-D-ribosyl)anthranilate <=> 1-(2-Carboxyphenylamino)-1-deoxy-D-ribulose 5-phosphate (R03509, EC 5.3.1.24). Catalysed by indole-3-glycerol phosphate synthase / phosphoribosylanthranilate isomerase: AMS64_16890.
Step 4: 1-(2-Carboxyphenylamino)-1-deoxy-D-ribulose 5-phosphate <=> Indoleglycerol phosphate. 1-(2-Carboxyphenylamino)-1-deoxy-D-ribulose 5-phosphate <=> Indoleglycerol phosphate + CO2 + H2O (R03508, EC 4.1.1.48). Catalysed by indole-3-glycerol phosphate synthase / phosphoribosylanthranilate isomerase: AMS64_16890.
Step 5: Indoleglycerol phosphate <=> L-Tryptophan. L-Serine + Indoleglycerol phosphate <=> L-Tryptophan + D-Glyceraldehyde 3-phosphate + H2O (R02722, EC 4.2.1.20). Catalysed by tryptophan synthase alpha chain: AMS64_16900; tryptophan synthase beta chain: AMS64_16895.

[Reaction sequence 11]
Step 1: Acetyl-CoA + Oxaloacetate <=> Citrate. Citrate + CoA <=> Acetyl-CoA + H2O + Oxaloacetate (R00351, EC 2.3.3.1, 2.3.3.5). Catalysed by citrate synthase: gltA (AMS64_08240); 2-methylcitrate synthase: AMS64_09710.
Step 2: Citrate <=> cis-Aconitate. Citrate <=> cis-Aconitate + H2O (R01325, EC 4.2.1.3). Catalysed by aconitate hydratase 2 / 2-methylisocitrate dehydratase: AMS64_03380.
Step 3: cis-Aconitate <=> Isocitrate. Isocitrate <=> cis-Aconitate + H2O (R01900, EC 4.2.1.3). Catalysed by aconitate hydratase 2 / 2-methylisocitrate dehydratase: AMS64_03380.
Step 4: Isocitrate <=> Glyoxylate. Isocitrate <=> Succinate + Glyoxylate (R00479, EC 4.1.3.1). Catalysed by isocitrate/methylisocitrate lyase: AMS64_15440.
Step 5: Acetyl-CoA + Glyoxylate <=> (S)-Malate. (S)-Malate + CoA <=> Acetyl-CoA + H2O + Glyoxylate (R00472, EC 2.3.3.9). Catalysed by malate synthase: AMS64_15435.
Step 6: (S)-Malate <=> Oxaloacetate. (S)-Malate + NAD+ <=> Oxaloacetate + NADH + H+ (R00342, EC 1.1.1.37). Catalysed by malate dehydrogenase: AMS64_20310.

[Reaction sequence 12]
Step 1: L-Aspartate <=> 4-Phospho-L-aspartate. ATP + L-Aspartate <=> ADP + 4-Phospho-L-aspartate (R00480, EC 2.7.2.4). Catalysed by aspartate kinase: AMS64_03585, AMS64_11455; bifunctional aspartokinase / homoserine dehydrogenase 1: thrA (AMS64_16825); bifunctional aspartokinase / homoserine dehydrogenase 2: AMS64_20725.
Step 2: 4-Phospho-L-aspartate <=> L-Aspartate 4-semialdehyde. L-Aspartate 4-semialdehyde + Orthophosphate + NADP+ <=> 4-Phospho-L-aspartate + NADPH + H+ (R02291, EC 1.2.1.11). Catalysed by aspartate-semialdehyde dehydrogenase: AMS64_10200, AMS64_11535.
Step 3: L-Aspartate 4-semialdehyde <=> L-Homoserine. L-Homoserine + NAD+ <=> L-Aspartate 4-semialdehyde + NADH + H+ (R01773, EC 1.1.1.3). Catalysed by bifunctional aspartokinase / homoserine dehydrogenase 1: thrA; bifunctional aspartokinase / homoserine dehydrogenase 2: AMS64_20725. Alternatively: L-Homoserine + NADP+ <=> L-Aspartate 4-semialdehyde + NADPH + H+ (R01775, EC 1.1.1.3). Catalysed by bifunctional aspartokinase / homoserine dehydrogenase 1: thrA; bifunctional aspartokinase / homoserine dehydrogenase 2: AMS64_20725.
Step 4: L-Homoserine <=> O-Phospho-L-homoserine. ATP + L-Homoserine <=> ADP + O-Phospho-L-homoserine (R01771, EC 2.7.1.39). Catalysed by homoserine kinase: AMS64_16820.
Step 5: O-Phospho-L-homoserine <=> L-Threonine. O-Phospho-L-homoserine + H2O <=> L-Threonine + Orthophosphate (R01466, EC 4.2.3.1). Catalysed by threonine synthase: AMS64_16815.

[Reaction sequence 13]
Step 1: 3-Methyl-2-oxobutanoic acid + Acetyl-CoA <=> alpha-Isopropylmalate. alpha-Isopropylmalate + CoA <=> Acetyl-CoA + 3-Methyl-2-oxobutanoic acid + H2O (R01213, EC 2.3.3.13). Catalysed by 2-isopropylmalate synthase: AMS64_19685.
Step 2: alpha-Isopropylmalate <=> (2R,3S)-3-Isopropylmalate. alpha-Isopropylmalate <=> 2-Isopropylmaleate + H2O (R03968, EC 4.2.1.33). Catalysed by 3-isopropylmalate/(R)-2-methylmalate dehydratase large subunit: AMS64_19695; 3-isopropylmalate/(R)-2-methylmalate dehydratase small subunit: leuD (AMS64_19700). Then: (2R,3S)-3-Isopropylmalate <=> 2-Isopropylmaleate + H2O (R04001, EC 4.2.1.33). Catalysed by 3-isopropylmalate/(R)-2-methylmalate dehydratase large subunit: AMS64_19695; 3-isopropylmalate/(R)-2-methylmalate dehydratase small subunit: leuD.
Step 3: (2R,3S)-3-Isopropylmalate => 4-Methyl-2-oxopentanoate. (2R,3S)-3-Isopropylmalate + NAD+ <=> (2S)-2-Isopropyl-3-oxosuccinate + NADH + H+ (R04426, EC 1.1.1.85). Catalysed by 3-isopropylmalate dehydrogenase: AMS64_19690. Then: 4-Methyl-2-oxopentanoate + CO2 <=> (2S)-2-Isopropyl-3-oxosuccinate (R01652). Non-enzymatic.

The pathway described above: Biosynthesis of secondary metabolites - Aeromonas veronii TH0426
KEGG pathway avo01110
Class: Pathway map
